One subsystem of Generic genome-scale metabolic model of Homo sapiens (QuantitativeBiology/ai-hackathon-humangem), a genome-scale metabolic model of Homo sapiens: 45 reactions and 20 genes.

- LacCer pool + UDP-N-acetylglucosamine => H+ + lc3Cer + UDP in the Golgi apparatus. UDP-GlcNAc:betaGal beta-1,3-N-acetylglucosaminyltransferase (LacCer pool) (EC 2.4.1.206), encoded by B3GNT5.
- lc3Cer + UDP-galactose => H+ + lc4Cer + UDP in the Golgi apparatus. beta-1,3-galactosyltransferase (lc3Cer) (EC 2.4.1.-), encoded by B3GALT5.
- GDP-L-fucose + lc4Cer => GDP + H+ + type I H glycolipid in the Golgi apparatus. type 1 galactoside alpha-(1,2)-fucosyltransferase (GDP-L-fucose) (EC 2.4.1.69), encoded by FUT1 or FUT2.
- type I H glycolipid + UDP-N-acetyl-D-galactosamine => H+ + type I A glycolipid + UDP in the Golgi apparatus. type I H glycolipid to G00042 conversion, encoded by ABO.
- GDP-L-fucose + type I A glycolipid => fucacgalfucgalacglcgalgluside heparan sulfate + GDP + H+ in the Golgi apparatus. 3-galactosyl-N-acetylglucosaminide 4-alpha-L-fucosyltransferase (GDP-L-fucose) (EC 2.4.1.65), encoded by FUT5 or FUT6 or FUT3.
- type I H glycolipid + UDP-galactose => H+ + type I B glycolipid + UDP in the Golgi apparatus. type I H glycolipid to type I B glycolipid conversion (EC 2.4.1.40), encoded by ABO.
- GDP-L-fucose + type I B glycolipid => fucgalfucgalacglcgalgluside heparan sulfate + GDP + H+ in the Golgi apparatus. 3-galactosyl-N-acetylglucosaminide 4-alpha-L-fucosyltransferase (GDP-L-fucose) (EC 2.4.1.65), encoded by FUT5 or FUT6 or FUT3.
- GDP-L-fucose + type I H glycolipid => GDP + H+ + Leb Glycolipid in the Golgi apparatus. 3-galactosyl-N-acetylglucosaminide 4-alpha-L-fucosyltransferase (GDP-L-fucose) (EC 2.4.1.65), encoded by FUT3 or FUT5. PMID 12493760, 1977660, 7721776.
- CMP-N-acetylneuraminate + lc4Cer => acngalacglcgalgluside heparan sulfate + CMP + H+ in the Golgi apparatus. N-acetyllactosaminide alpha-2,3-sialyltransferase (CMP-N-acetylneuraminate) (EC 2.4.3.6), encoded by ST3GAL4 or ST3GAL3.
- acngalacglcgalgluside heparan sulfate + GDP-L-fucose => GDP + H+ + IV3Neu5Ac,III4Fuc-Lc4Cer in the Golgi apparatus. fucosyltransferase 3 (Lewis blood group) (acngalacglcgalgluside heparan sulfate) (EC 2.4.1.-), encoded by FUT3.
- lc3Cer + UDP-galactose => H+ + lactoneotetraosylceramide + UDP in the Golgi apparatus. UDP-GlcNAc:betaGal beta-1,3-N-acetylglucosaminyltransferase (lc3Cer) (EC 2.4.1.-), encoded by B3GNT3.
- lactoneotetraosylceramide + UDP-N-acetylglucosamine => H+ + nLc5Cer + UDP in the Golgi apparatus. UDP-GlcNAc:betaGal beta-1,3-N-acetylglucosaminyltransferase (lactoneotetraosylceramide) (EC 2.4.1.-), encoded by B3GNT2.
- nLc5Cer + UDP-galactose => H+ + nLc6Cer + UDP in the Golgi apparatus. beta-1,4-galactosyltransferase (nLc5Cer) (EC 2.4.1.-), encoded by B4GALT1 or B4GALT2 or B4GALT4 or B4GALT3. PMID 10072769.
- GDP-L-fucose + nLc6Cer => GDP + H+ + VI2Fuc-nLc6 in the Golgi apparatus. type 1 galactoside alpha-(1,2)-fucosyltransferase (GDP-L-fucose) (EC 2.4.1.69), encoded by FUT1 or FUT2.
- UDP-N-acetyl-D-galactosamine + VI2Fuc-nLc6 => acgalfucgalacglcgal14acglcgalgluside heparan sulfate + H+ + UDP in the Golgi apparatus. UDP-N-acetyl-D-galactosamine to acgalfucgalacglcgal14acglcgalgluside... conversion (EC 2.4.1.40), encoded by ABO.
- acgalfucgalacglcgal14acglcgalgluside heparan sulfate + UDP-galactose => galacgalfucgalacglcgal14acglcgalgluside heparan sulfate + H+ + UDP in the Golgi apparatus. UDP-GlcNAc:betaGal beta-1,3-N-acetylglucosaminyltransferase (EC 2.4.1.-), encoded by B3GNT3.
- galacgalfucgalacglcgal14acglcgalgluside heparan sulfate + GDP-L-fucose => fucgalacgalfucgalacglcgal14acglcgalgluside heparan sulfate + GDP + H+ in the Golgi apparatus. type 1 galactoside alpha-(1,2)-fucosyltransferase (EC 2.4.1.69), encoded by FUT1 or FUT2.
- fucgalacgalfucgalacglcgal14acglcgalgluside heparan sulfate + UDP-N-acetyl-D-galactosamine => H+ + type IIIAb + UDP in the Golgi apparatus. fucgalacgalfucgalacglcgal14acglcgalglusi... to type IIIAb conversion (EC 2.4.1.40), encoded by ABO.
- UDP-galactose + VI2Fuc-nLc6 => G00083 + H+ + UDP in the Golgi apparatus. UDP-galactose to galfucgalacglcgal14acglcgalglus... conversion (EC 2.4.1.40), encoded by ABO.
- GDP-L-fucose + VI2Fuc-nLc6 => fucfucgalacglcgal14acglcgalgluside heparan sulfate + GDP + H+ in the Golgi apparatus. fucosyltransferase (GDP-L-fucose) (EC 2.4.1.-), encoded by FUT9.
- fucfucgalacglcgal14acglcgalgluside heparan sulfate + GDP-L-fucose => fucfucfucgalacglcgal14acglcgalgluside heparan sulfate + GDP + H+ in the Golgi apparatus. fucosyltransferase (fucfucgalacglcgal14acglcgalgluside heparan sulfate) (EC 2.4.1.-), encoded by FUT9.
- nLc6Cer + UDP-N-acetylglucosamine => H+ + nLc7Cer + UDP in the Golgi apparatus. UDP-GlcNAc:betaGal beta-1,3-N-acetylglucosaminyltransferase (nLc6Cer) (EC 2.4.1.149), encoded by B3GNT2.
- nLc7Cer + UDP-galactose => H+ + nLc8Cer + UDP in the Golgi apparatus. UDP-GlcNAc:betaGal beta-1,3-N-acetylglucosaminyltransferase (nLc7Cer) (EC 2.4.1.-), encoded by B3GNT3.
- GDP-L-fucose + nLc8Cer => fucgalacglc13galacglcgal14acglcgalgluside heparan sulfate + GDP + H+ in the Golgi apparatus. fucosyltransferase (GDP-L-fucose) (EC 2.4.1.-), encoded by FUT9.
- fucgalacglc13galacglcgal14acglcgalgluside heparan sulfate + GDP-L-fucose => fucfucgalacglc13galacglcgal14acglcgalgluside heparan sulfate + GDP + H+ in the Golgi apparatus. fucosyltransferase (fucgalacglc13galacglcgal14acglcgalgluside heparan sulfate) (EC 2.4.1.-), encoded by FUT9.
- fucfucgalacglc13galacglcgal14acglcgalgluside heparan sulfate + GDP-L-fucose => fucfucfucgalacglc13galacglcgal14acglcgalgluside heparan sulfate + GDP + H+ in the Golgi apparatus. fucosyltransferase (EC 2.4.1.-), encoded by FUT9.
- nLc6Cer + UDP-N-acetylglucosamine => G00077 + H+ + UDP in the Golgi apparatus. glucosaminyl (N-acetyl) transferase 2 (I blood group) (nLc6Cer) (EC 2.4.1.150), encoded by GCNT2.
- G00077 + UDP-galactose => H+ + iso-nLc8Cer + UDP in the Golgi apparatus. beta-1,4-galactosyltransferase (G00077) (EC 2.4.1.-), encoded by B4GALT1 or B4GALT2 or B4GALT3 or B4GALT4. PMID 9405390, 9792633.
- 2 GDP-L-fucose + iso-nLc8Cer => fucfucgalacglcgalacglcgal14acglcgalgluside heparan sulfate + 2 GDP + 2 H+ in the Golgi apparatus. Galactoside 2-Alpha-L-Fucosyltransferase 1 (EC 2.4.1.69), encoded by FUT1. PMID 2118655.
- fucfucgalacglcgalacglcgal14acglcgalgluside heparan sulfate + 2 UDP-galactose => galgalfucfucgalacglcgalacglcgal14acglcgalgluside heparan sulfate + 2 H+ + 2 UDP in the Golgi apparatus. ABO, alpha 1-3-N-acetylgalactosaminyltransferase and alpha 1-3-galactosyltransferase (EC 2.4.1.40), encoded by ABO.
- GDP-L-fucose + nLc6Cer => GDP + H+ + V3Fuc-nLc6Cer in the Golgi apparatus. fucosyltransferase (GDP-L-fucose) (EC 2.4.1.-), encoded by FUT9.
- GDP-L-fucose + V3Fuc-nLc6Cer => fucfuc132galacglcgal14acglcgalgluside heparan sulfate + GDP + H+ in the Golgi apparatus. fucosyltransferase (GDP-L-fucose) (EC 2.4.1.-), encoded by FUT9.
- GDP-L-fucose + nLc6Cer => GDP + H+ + III3Fuc-nLc6Cer in the Golgi apparatus. fucosyltransferase (GDP-L-fucose) (EC 2.4.1.-), encoded by FUT9.
- CMP-N-acetylneuraminate + nLc6Cer => CMP + H+ + VI3NeuAc-nLc6Cer in the Golgi apparatus. ST3 beta-galactoside alpha-2,3-sialyltransferase (CMP-N-acetylneuraminate) (EC 2.4.3.6), encoded by ST3GAL6.
- GDP-L-fucose + lactoneotetraosylceramide => GDP + H+ + type II H glycolipid in the Golgi apparatus. type 1 galactoside alpha-(1,2)-fucosyltransferase (GDP-L-fucose) (EC 2.4.1.69), encoded by FUT1 or FUT2.
- type II H glycolipid + UDP-galactose => galfuc12gal14acglcgalgluside heparan sulfate + H+ + UDP in the Golgi apparatus. type II H glycolipid to galfuc12gal14acglcgalgluside heparan... conversion (EC 2.4.1.40), encoded by ABO.
- type II H glycolipid + UDP-N-acetyl-D-galactosamine => acgalfuc12gal14acglcgalgluside heparan sulfate + H+ + UDP in the Golgi apparatus. type II H glycolipid to acgalfuc12gal14acglcgalgluside heparan... conversion (EC 2.4.1.40), encoded by ABO.
- acgalfuc12gal14acglcgalgluside heparan sulfate + UDP-galactose => galacgalfuc12gal14acglcgalgluside heparan sulfate + H+ + UDP in the Golgi apparatus. UDP-GlcNAc:betaGal beta-1,3-N-acetylglucosaminyltransferase (EC 2.4.1.-), encoded by B3GNT3.
- galacgalfuc12gal14acglcgalgluside heparan sulfate + GDP-L-fucose => GDP + H+ + type III H glycolipid in the Golgi apparatus. type 1 galactoside alpha-(1,2)-fucosyltransferase (EC 2.4.1.69), encoded by FUT1 or FUT2.
- type III H glycolipid + UDP-N-acetyl-D-galactosamine => H+ + type III A glycolipid + UDP in the Golgi apparatus. G00058 to G00059 conversion (EC 2.4.1.40), encoded by ABO.
- GDP-L-fucose + type II H glycolipid => GDP + H+ + Ley Glycolipid in the Golgi apparatus. alpha-(1,3)-fucosyltransferase (type II H glycolipid) (EC 2.4.1.152), encoded by FUT9. PMID 10386598.
- GDP-L-fucose + lactoneotetraosylceramide => GDP + H+ + lacto-N-fucopentaosyl-III-ceramide in the Golgi apparatus. fucosyltransferase (GDP-L-fucose) (EC 2.4.1.-), encoded by FUT9.
- CMP-N-acetylneuraminate + lactoneotetraosylceramide => CMP + H+ + sialyl-3-paragloboside in the Golgi apparatus. ST3 beta-galactoside alpha-2,3-sialyltransferase (CMP-N-acetylneuraminate) (EC 2.4.3.6), encoded by ST3GAL6.
- GDP-L-fucose + sialyl-3-paragloboside => GDP + H+ + IV3NeuAc,III3Fuc-nLc4Cer in the Golgi apparatus. fucosyltransferase (GDP-L-fucose) (EC 2.4.1.-), encoded by FUT9.
- CMP-N-acetylneuraminate + sialyl-3-paragloboside => 3,8-LD1 + CMP + H+ in the Golgi apparatus. ST8 alpha-N-acetyl-neuraminide alpha-2,8-sialyltransferase (CMP-N-acetylneuraminate) (EC 2.4.99.-), encoded by ST8SIA5.

Genes: B4GALT1, B4GALT2, B4GALT4, B4GALT3, FUT1, FUT2, ABO, FUT5, FUT6, FUT3, B3GNT5, B3GALT5, B3GNT3, B3GNT2, FUT9, GCNT2, ST3GAL4, ST3GAL3, ST3GAL6, ST8SIA5

Subsystem: Blood group biosynthesis